unknown_taxon_SEED_model (freiburgermsu/CommScores): Folate biosynthesis
Organism: an organism or community that the file does not name
19 reactions and 27 genes.
The model file names no subsystems; reactions are grouped by the subsystem or pathway that their identifiers have in BiGG, VMH, KEGG or MetaCyc, so a group may be only a fragment of its pathway.

1. 5 6 7 8 tetrahydrobiopterin NAD plus oxidoreductase, EC 1.5.1.34, 1.6.99.7
   NADH + H+ + Dihydrobiopterin <-> NAD + Tetrahydrobiopterin  (cytosol)
   Genes: PP_S15_assembly.RAST.CDS.3020

2. 5 6 7 8 tetrahydrobiopterin NADP plus oxidoreductase, EC 1.5.1.34
   NADPH + H+ + Dihydrobiopterin <-> NADP + Tetrahydrobiopterin  (cytosol)
   Genes: PP_S15_assembly.RAST.CDS.3020

3. chorismate:L-glutamine aminotransferase, EC 2.6.1.85
   L-Glutamine + Chorismate <-> L-Glutamate + ADC  (cytosol)
   Genes: PP_S15_assembly.RAST.CDS.3516 and (PP_S15_assembly.RAST.CDS.3126 or PP_S15_assembly.RAST.CDS.3126_mRNA)

4. 7,8-dihydropteroate:L-glutamate ligase (ADP-forming), EC 6.3.2.12, 6.3.2.17
   ATP + L-Glutamate + Dihydropteroate -> ADP + Phosphate + H+ + Dihydrofolate  (cytosol)
   Genes: PP_S15_assembly.RAST.CDS.5548 and PP_S15_assembly.RAST.CDS.5548

5. Tetrahydrofolate:L-glutamate gamma-ligase (ADP-forming), EC 6.3.2.17
   ATP + L-Glutamate + Tetrahydrofolate -> ADP + Phosphate + H+ + THF-L-glutamate  (cytosol)
   Genes: PP_S15_assembly.RAST.CDS.5548

6. 4-amino-4-deoxychorismate pyruvate-lyase, EC 4.1.3.38
   ADC -> Pyruvate + H+ + ABEE  (cytosol)
   Genes: PP_S15_assembly.RAST.CDS.5495 or PP_S15_assembly.RAST.CDS.5495_mRNA

7. 2 amino 4 hydroxy 6 hydroxymethyl 7 8 dihydropteridine diphosphate 4 aminobenzoate 2 amino 4 hydroxydihydropteridine 6 methenyltransferase, EC 2.5.1.15
   ABEE + 2-Amino-4-hydroxy-6-hydroxymethyl-7-8-dihydropteridinediphosphate -> PPi + H+ + Dihydropteroate  (cytosol)
   Genes: (PP_S15_assembly.RAST.CDS.5238 or PP_S15_assembly.RAST.CDS.5238_mRNA) or (PP_S15_assembly.RAST.CDS.3542 or PP_S15_assembly.RAST.CDS.3542_mRNA or PP_S15_assembly.RAST.CDS.5258 or PP_S15_assembly.RAST.CDS.5258_mRNA)

8. 2 amino 4 hydroxy 6 hydroxymethyl 7 8 dihydropteridine 4 aminobenzoate 2 amino 4 hydroxydihydropteridine 6 methenyltransferase, EC 2.5.1.15
   ABEE + 6-hydroxymethyl dihydropterin <-> H2O + Dihydropteroate  (cytosol)
   Genes: (PP_S15_assembly.RAST.CDS.5238 or PP_S15_assembly.RAST.CDS.5238_mRNA) or (PP_S15_assembly.RAST.CDS.3542 or PP_S15_assembly.RAST.CDS.3542_mRNA or PP_S15_assembly.RAST.CDS.5258 or PP_S15_assembly.RAST.CDS.5258_mRNA)

9. GTP 8 9 hydrolase, EC 3.5.4.16
   H2O + GTP -> Formamidopyrimidine nucleoside triphosphate  (cytosol)
   Genes: (PP_S15_assembly.RAST.CDS.2958 or PP_S15_assembly.RAST.CDS.5040) or PP_S15_assembly.RAST.CDS.2845

10. formamidopyrimidine nucleoside triphosphate amidohydrolase, EC 3.5.4.16
   H2O + Formamidopyrimidine nucleoside triphosphate <-> Formate + H+ + 2,5-Diaminopyrimidine nucleoside triphosphate  (cytosol)
   Genes: (PP_S15_assembly.RAST.CDS.2958 or PP_S15_assembly.RAST.CDS.5040) or PP_S15_assembly.RAST.CDS.2845

11. 2 5 Diaminopyrimidine nucleoside triphosphate mutase, EC 3.5.4.16
   2,5-Diaminopyrimidine nucleoside triphosphate <-> 2,5-Diamino-6-(5'-triphosphoryl-3',4'-trihydroxy-2'-oxopentyl)- amino-4-oxopyrimidine  (cytosol)
   Genes: (PP_S15_assembly.RAST.CDS.2958 or PP_S15_assembly.RAST.CDS.5040) or PP_S15_assembly.RAST.CDS.2845

12. 2 Amino 4 hydroxy 6 erythro 1 2 3 trihydroxypropyl dihydropteridine triphosphate hydrolase, EC 3.5.4.16
   2,5-Diamino-6-(5'-triphosphoryl-3',4'-trihydroxy-2'-oxopentyl)- amino-4-oxopyrimidine -> H2O + 7,8-Dihydroneopterin 3'-triphosphate  (cytosol)
   Genes: (PP_S15_assembly.RAST.CDS.2958 or PP_S15_assembly.RAST.CDS.5040) or PP_S15_assembly.RAST.CDS.2845 or PP_S15_assembly.RAST.CDS.1817

13. 7 8 dihydroneopterin 3 triphosphate acetaldehyde lyase 6 carboxy 5 6 7 8 tetrahydropterin and triphosphate forming, EC 4.1.2.50
   H2O + 7,8-Dihydroneopterin 3'-triphosphate <-> H+ + Acetaldehyde + Triphosphate + 2-amino-4-oxo-3,4,5,6,7,8-hexahydropteridine-6-carboxylate  (cytosol)
   Genes: PP_S15_assembly.RAST.CDS.3113 or PP_S15_assembly.RAST.CDS.3113_mRNA

14. 6-carboxy-5,6,7,8-tetrahydropterin ammonia-lyase, EC 4.3.99.3
   H+ + 2-amino-4-oxo-3,4,5,6,7,8-hexahydropteridine-6-carboxylate -> NH3 + 2-amino-4-oxo-4,7-dihydro-3H-pyrrolo[2,3-d]pyrimidine-5-carboxylate  (cytosol)
   Genes: PP_S15_assembly.RAST.CDS.2246 or PP_S15_assembly.RAST.CDS.2246_mRNA

15. 7-carboxy-7-carbaguanine:ammonia ligase (ADP-forming), EC 6.3.4.20
   ATP + NH3 + 2-amino-4-oxo-4,7-dihydro-3H-pyrrolo[2,3-d]pyrimidine-5-carboxylate -> H2O + ADP + Phosphate + H+ + 7-Cyano-7-deazaguanine  (cytosol)
   Genes: PP_S15_assembly.RAST.CDS.2247 or PP_S15_assembly.RAST.CDS.2247_mRNA

16. 7 aminomethyl 7 carbaguanine NADP plus oxidoreductase, EC 1.7.1.13
   2 NADP + Base Q <-> 2 NADPH + 3 H+ + 7-Cyano-7-deazaguanine  (cytosol)
   Genes: PP_S15_assembly.RAST.CDS.4100 or PP_S15_assembly.RAST.CDS.4100_mRNA

17. 2 Amino 4 hydroxy 6 erythro 1 2 3 trihydroxypropyl dihydropteridine triphosphate phosphohydrolase alkaline optimum, EC 3.1.3.1
   3 H2O + 7,8-Dihydroneopterin 3'-triphosphate -> 3 Phosphate + 3 H+ + Dihydroneopterin  (cytosol)
   Genes: unknown gene

18. 2 amino 4 hydroxy 6 D erythro 1 2 3 trihydroxypropyl 7 8 dihydropteridine glycolaldehyde lyase, EC 4.1.2.25
   Dihydroneopterin <-> Glycolaldehyde + 6-hydroxymethyl dihydropterin  (cytosol)
   Genes: PP_S15_assembly.RAST.CDS.3543 or PP_S15_assembly.RAST.CDS.3543_mRNA

19. ATP 2 amino 4 hydroxy 6 hydroxymethyl 7 8 dihydropteridine 6 pyrophosphotransferase, EC 2.7.6.3
   ATP + 6-hydroxymethyl dihydropterin -> AMP + H+ + 2-Amino-4-hydroxy-6-hydroxymethyl-7-8-dihydropteridinediphosphate  (cytosol)
   Genes: PP_S15_assembly.RAST.CDS.3542 or PP_S15_assembly.RAST.CDS.3542_mRNA or PP_S15_assembly.RAST.CDS.5258 or PP_S15_assembly.RAST.CDS.5258_mRNA